TRUNC_050 (petemeng/metagenomics-best-practices): muropeptide degradation
Organism: an organism or community that the file does not name
5 reactions and 1 gene.

1. murein L,D-carboxypeptidase (murein5px4p) (periplasm) (rxn08926_c0), EC 3.4.17.13
   H2O + two disacharide linked murein units, pentapeptide crosslinked tetrapeptide (A2pm->D-ala) (middle of chain) ⇌ Ala-Ala + two disacharide linked murein units, tripeptide crosslinked tetrapeptide (A2pm->D-ala) (middle of chain)  (cytosol)
   Genes: TRUNC_050__k141_20443_38

2. murein L,D-carboxypeptidase (murein5p5p) (periplasm) (rxn08928_c0), EC 3.4.17.13
   H2O + two linked disacharide pentapeptide murein units (uncrosslinked, middle of chain) ⇌ two linked disacharide pentapeptide and tripeptide murein units (uncrosslinked, middle of chain) + Ala-Ala  (cytosol)
   Genes: TRUNC_050__k141_20443_38

3. murein L,D-carboxypeptidase (murein4p4p) (periplasm) (rxn08927_c0), EC 3.4.17.13
   H2O + two linked disacharide tetrapeptide murein units (uncrosslinked, middle of chain) ⇌ D-Alanine + two linked disacharide tetrapeptide and tripeptide murein units (uncrosslinked, middle of chain)  (cytosol)
   Genes: TRUNC_050__k141_20443_38

4. murein L,D-carboxypeptidase (murein4p3p) (periplasm) (rxn08929_c0), EC 3.4.17.13
   H2O + two linked disacharide tetrapeptide and tripeptide murein units (uncrosslinked, middle of chain) ⇌ D-Alanine + two linked disacharide tripeptide murein units (uncrosslinked, middle of chain)  (cytosol)
   Genes: TRUNC_050__k141_20443_38

5. murein L,D-carboxypeptidase (murein5px3p) (periplasm) (rxn08930_c0), EC 3.4.17.13
   H2O + two disacharide linked murein units, pentapeptide corsslinked tripeptide (A2pm->A2pm) (middle of chain) → Ala-Ala + two disacharide linked murein units, tripeptide crosslinked tripeptide (A2pm->A2pm) (middle of chain)  (cytosol)
   Genes: TRUNC_050__k141_20443_38